Pathway: Fructose and mannose metabolism - Ruminococcus sp. FMB-CY1
KEGG pathway ruc00051
Organism: Ruminococcus sp. FMB-CY1 (Prokaryotes > Bacteria > Clostridia > Ruminococcus)
Projected from a reference pathway through KEGG orthologs, so not all of it need apply to this organism.
Only part of this genome's gene assignments is listed here.
Class: Metabolism > Carbohydrate metabolism

Reactions:
D-Fructose 6-phosphate => D-Fructose 1,6-bisphosphate. ATP + D-Fructose 6-phosphate <=> ADP + D-Fructose 1,6-bisphosphate (R00756, EC 2.7.1.11). Catalysed by 6-phosphofructokinase 1: pfkA (LCN94_03805).
D-Fructose 1,6-bisphosphate => D-Fructose 6-phosphate. D-Fructose 1,6-bisphosphate + H2O <=> D-Fructose 6-phosphate + Orthophosphate (R00762, EC 3.1.3.11). Catalysed by fructose-1,6-bisphosphatase III: LCN94_10290.
D-Fructose 1,6-bisphosphate <=> D-Glyceraldehyde 3-phosphate. D-Fructose 1,6-bisphosphate <=> Glycerone phosphate + D-Glyceraldehyde 3-phosphate (R01068, EC 4.1.2.13). Catalysed by fructose-bisphosphate aldolase, class II: fba (LCN94_01190).
D-Glyceraldehyde 3-phosphate <=> Glycerone phosphate (R01015, EC 5.3.1.1). Catalysed by triosephosphate isomerase (TIM): tpiA (LCN94_02100).
D-Fructose 1-phosphate <=> Glycerone phosphate + D-Glyceraldehyde (R02568, EC 4.1.2.13). Catalysed by fructose-bisphosphate aldolase, class II: fba.
D-Fructose 1-phosphate => D-Fructose 1,6-bisphosphate. ATP + D-Fructose 1-phosphate <=> ADP + D-Fructose 1,6-bisphosphate (R13203, EC 2.7.1.56). Catalysed by 1-phosphofructokinase: pfkB (LCN94_01225).
D-Allose 6-phosphate <=> D-Allulose 6-phosphate (R09030, EC 5.3.1.6). Catalysed by ribose 5-phosphate isomerase B: rpiB (LCN94_06550).
